Nucleotide Salvage Pathway in an organism or community that the file does not name
Subsystem of p_simiae_model_glucose_min (gestrellaa/p_simiae_modeling), a genome-scale metabolic model of an organism or community that the file does not name. It holds 6 reactions and 3 genes.
The model file names no subsystems; reactions are grouped by the subsystem or pathway that their identifiers have in BiGG, VMH, KEGG or MetaCyc, so a group may be only a fragment of its pathway.

1. P1,P5-bis(5'-adenosyl)pentaphosphate nucleotidohydrolase (ATP-forming) (rxn08137_c0), EC 3.6.1.61
   H2O + Bis(5'-adenosyl) pentaphosphate ⇌ ATP + ADP  (cytosol)
   Genes: gene-AC1VVY_RS26835

2. ribonucleoside-diphosphate reductase (UDP) (glutaredoxin) (rxn09234_c0)
   UDP + glutaredoxin (reduced) ⇌ H2O + dUDP + glutaredoxin (oxidized)  (cytosol)
   Genes: gene-AC1VVY_RS02510

3. ribonucleoside-diphosphate reductase (GDP) (glutaredoxin) (rxn09232_c0)
   GDP + glutaredoxin (reduced) ⇌ H2O + dGDP + glutaredoxin (oxidized)  (cytosol)
   Genes: gene-AC1VVY_RS02510

4. Gp4G hydrolase (rxn08667_c0)
   H2O + GppppG ⇌ 2 GDP  (cytosol)
   Genes: gene-AC1VVY_RS26835

5. Nucleoside triphosphate pyrophosphorylase (dttp) (rxn09014_c0), EC 3.6.1.-
   H2O + TTP → PPi + 2 H+ + dTMP  (cytosol)
   Genes: gene-AC1VVY_RS21075

6. ATP aminohydrolase (rxn00064_c0), EC 3.5.4.18
   H2O + ATP + H+ → NH3 + ITP  (cytosol)

Genes: gene-AC1VVY_RS26835, gene-AC1VVY_RS02510, gene-AC1VVY_RS21075